A KEGG organism pathway
Organism: Burkholderia sp. MS389 (Prokaryotes > Bacteria > Betaproteobacteria > Burkholderia)
Genes are placed on KEGG's reference pathway by orthology. The organism may not use every step.
Only part of this genome's gene assignments is listed here.

Reaction sequence 1 (genes listed for only part of it):
(1) Phenylacetic acid => Phenylacetyl-CoA. ATP + Phenylacetic acid + CoA <=> AMP + Diphosphate + Phenylacetyl-CoA (R02539, EC 6.2.1.30). Catalysed by phenylacetate-CoA ligase: paaF (GJG85_02725), paaF (GJG85_19580).
(2) Phenylacetyl-CoA => 2-(1,2-Epoxy-1,2-dihydrophenyl)acetyl-CoA. Phenylacetyl-CoA + Oxygen + NADPH + H+ <=> 2-(1,2-Epoxy-1,2-dihydrophenyl)acetyl-CoA + H2O + NADP+ (R09838, EC 1.14.13.149). Catalysed by ring-1,2-phenylacetyl-CoA epoxidase subunit PaaA: paaA (GJG85_01550); ring-1,2-phenylacetyl-CoA epoxidase subunit PaaC: paaC (GJG85_01540); ring-1,2-phenylacetyl-CoA epoxidase subunit PaaD: paaJ (GJG85_01535); ring-1,2-phenylacetyl-CoA epoxidase subunit PaaE: paaK (GJG85_01530).
(3) 2-(1,2-Epoxy-1,2-dihydrophenyl)acetyl-CoA <=> 2-Oxepin-2(3H)-ylideneacetyl-CoA (R09837, EC 5.3.3.18). Catalysed by 2-(1,2-epoxy-1,2-dihydrophenyl)acetyl-CoA isomerase: GJG85_02735.
(4) 2-Oxepin-2(3H)-ylideneacetyl-CoA => 3-Oxo-5,6-dehydrosuberyl-CoA semialdehyde. Reaction R09836.
(5) 3-Oxo-5,6-dehydrosuberyl-CoA semialdehyde => 3-Oxo-5,6-dehydrosuberyl-CoA. Reaction R09820.
(6) 3-Oxo-5,6-dehydrosuberyl-CoA => 5-Carboxy-2-pentenoyl-CoA. 3-Oxo-5,6-dehydrosuberyl-CoA + CoA <=> 5-Carboxy-2-pentenoyl-CoA + Acetyl-CoA (R09839, EC 2.3.1.223). Catalysed by 2-(1,2-epoxy-1,2-dihydrophenyl)acetyl-CoA isomerase: GJG85_02735.
(7) 5-Carboxy-2-pentenoyl-CoA => (3S)-3-Hydroxyadipyl-CoA. 5-Carboxy-2-pentenoyl-CoA + H2O <=> (3S)-3-Hydroxyadipyl-CoA (R06942, EC 4.2.1.17). Catalysed by enoyl-CoA hydratase: GJG85_02750.
(8) (3S)-3-Hydroxyadipyl-CoA => 3-Oxoadipyl-CoA. (3S)-3-Hydroxyadipyl-CoA + NAD+ <=> 3-Oxoadipyl-CoA + NADH + H+ (R06941, EC 1.1.1.157). Catalysed by 3-hydroxybutyryl-CoA dehydrogenase: GJG85_19585, GJG85_27445, GJG85_29890.
(9) 3-Oxoadipyl-CoA => Succinyl-CoA. Reaction R00829.

Further reactions:
trans-Cinnamate => cis-3-(3-Carboxyethenyl)-3,5-cyclohexadiene-1,2-diol. trans-Cinnamate + Oxygen + NADH + H+ <=> cis-3-(3-Carboxyethenyl)-3,5-cyclohexadiene-1,2-diol + NAD+ (R06783, EC 1.14.12.19). Catalysed by 3-phenylpropionate/trans-cinnamate dioxygenase ferredoxin reductase component: GJG85_14235, GJG85_20450; 3-phenylpropionate/trans-cinnamate dioxygenase ferredoxin component: GJG85_20510.
trans-3-Hydroxycinnamate => trans-2,3-Dihydroxycinnamate. trans-3-Hydroxycinnamate + Oxygen + NADH + H+ <=> trans-2,3-Dihydroxycinnamate + H2O + NAD+ (R06787, EC 1.14.13.127). Catalysed by 3-(3-hydroxy-phenyl)propionate hydroxylase: GJG85_04070, GJG85_29755, GJG85_32615.
3-(3-Hydroxyphenyl)propanoic acid => 3-(2,3-Dihydroxyphenyl)propanoate. 3-(3-Hydroxyphenyl)propanoic acid + Oxygen + NADH + H+ <=> 3-(2,3-Dihydroxyphenyl)propanoate + H2O + NAD+ (R06786, EC 1.14.13.127). Catalysed by 3-(3-hydroxy-phenyl)propionate hydroxylase: GJG85_04070, GJG85_29755, GJG85_32615.
Phenylpropanoate => cis-3-(Carboxy-ethyl)-3,5-cyclo-hexadiene-1,2-diol. Phenylpropanoate + Oxygen + NADH + H+ <=> cis-3-(Carboxy-ethyl)-3,5-cyclo-hexadiene-1,2-diol + NAD+ (R06782, EC 1.14.12.19). Catalysed by 3-phenylpropionate/trans-cinnamate dioxygenase ferredoxin reductase component: GJG85_14235, GJG85_20450; 3-phenylpropionate/trans-cinnamate dioxygenase ferredoxin component: GJG85_20510.
Phenylacetyl-CoA => Phenylacetic acid. Phenylacetyl-CoA + H2O <=> Phenylacetic acid + CoA (R09840, EC 3.1.2.-). Catalysed by acyl-CoA thioesterase: paaI (GJG85_02730).
Phenyllactate <=> Phenylpyruvate. Phenyllactate + NAD+ <=> Phenylpyruvate + NADH + H+ (R01370, EC 1.1.1.237). Catalysed by hydroxycarboxylate dehydrogenase B: GJG85_21610.
Phenylpyruvate <=> L-Phenylalanine. L-Phenylalanine + 2-Oxoglutarate <=> Phenylpyruvate + L-Glutamate (R00694, EC 2.6.1.57, 2.6.1.9). Catalysed by histidinol-phosphate aminotransferase: GJG85_02070, GJG85_14875; aromatic-amino-acid transaminase: GJG85_11770, GJG85_18585.
D-Phenylalanine => Phenylpyruvate. D-Phenylalanine + H2O + Quinone <=> Phenylpyruvate + Ammonia + Hydroquinone (R01374, EC 1.4.5.1). Catalysed by D-amino-acid dehydrogenase: GJG85_01970, GJG85_05280, GJG85_33055.
Phenylpyruvate => 2-Hydroxyphenylacetate. Phenylpyruvate + Oxygen <=> 2-Hydroxyphenylacetate + CO2 (R01372, EC 1.13.11.27). Catalysed by 4-hydroxyphenylpyruvate dioxygenase: hppD (GJG85_01505), GJG85_18825.
Phenylacetaldehyde <=> Phenylacetic acid. Phenylacetaldehyde + NAD+ + H2O <=> Phenylacetic acid + NADH + H+ (R02536, EC 1.2.1.39). Catalysed by phenylacetaldehyde dehydrogenase: GJG85_20865, GJG85_22560, GJG85_32655.
D-Phenylalanine <=> Phenylpyruvate. D-Phenylalanine + 2-Oxoglutarate <=> Phenylpyruvate + D-Glutamate (R01582, EC 2.6.1.21). Catalysed by D-alanine transaminase: GJG85_15295.
2-Phenylacetamide => Phenylacetic acid. 2-Phenylacetamide + H2O <=> Phenylacetic acid + Ammonia (R02540, EC 3.5.1.4). Catalysed by amidase: GJG85_01285, GJG85_18280, GJG85_20110, GJG85_20395, GJG85_27000, GJG85_27370, GJG85_32810.
L-Phenylalanine => N-Acetyl-L-phenylalanine. Acetyl-CoA + L-Phenylalanine <=> CoA + N-Acetyl-L-phenylalanine (R00693, EC 2.3.1.53). Catalysed by L-phenylalanine/L-methionine N-acetyltransferase: GJG85_24835.
L-Phenylalanine => 2-Phenylacetamide. L-Phenylalanine + Oxygen <=> 2-Phenylacetamide + CO2 (R00698, EC 1.11.1.21). Catalysed by catalase-peroxidase: katG (GJG85_03685).
L-Phenylalanine => L-Tyrosine. Tetrahydrobiopterin + L-Phenylalanine + Oxygen <=> Dihydrobiopterin + L-Tyrosine + H2O (R01795, EC 1.14.16.1). Catalysed by phenylalanine-4-hydroxylase: GJG85_00625.
Phenyllactate <=> Phenylpyruvate. Phenyllactate + NADP+ <=> Phenylpyruvate + NADPH + H+ (R01371, EC 1.1.1.237). Catalysed by hydroxycarboxylate dehydrogenase B: GJG85_21610.
Phenylethyl alcohol <=> Phenylacetaldehyde. Phenylethyl alcohol + NAD+ <=> Phenylacetaldehyde + NADH + H+ (R02611, EC 1.1.1.90). Catalysed by aryl-alcohol dehydrogenase: GJG85_33495.

The pathway described above: Phenylalanine metabolism - Burkholderia sp. MS389
KEGG pathway burm00360
Class: Metabolism > Amino acid metabolism
